Thiamine metabolism in Cellulophaga algicola DSM 14237
Subsystem of KBase model GCF_000186265.1, a genome-scale metabolic model of Cellulophaga algicola DSM 14237. It holds 5 reactions and 4 genes.
The model file names no subsystems; reactions are grouped by the subsystem or pathway that their identifiers have in BiGG, VMH, KEGG or MetaCyc, so a group may be only a fragment of its pathway.

1. ATP:4-amino-5-hydroxymethyl-2-methylpyrimidine 5-phosphotransferase (rxn02484_c0), EC 2.7.1.49
   ATP + Toxopyrimidine ⇌ ADP + H+ + 4-Amino-5-phosphomethyl-2-methylpyrimidine  (cytosol)
   Genes: CELAL_RS06045

2. ATP:4-amino-2-methyl-5-phosphomethylpyrimidine phosphotransferase (rxn03108_c0), EC 2.7.4.7
   ATP + H+ + 4-Amino-5-phosphomethyl-2-methylpyrimidine ⇌ ADP + 4-Amino-2-methyl-5-diphosphomethylpyrimidine  (cytosol)
   Genes: CELAL_RS06045

3. 2-methyl-4-amino-5-hydroxymethylpyrimidine-diphosphate:4-methyl-5-(2-phosphoethyl)-thiazole 2-methyl-4-aminopyridine-5-methenyltransferase (rxn02305_c0), EC 2.5.1.3
   4-Methyl-5--2-phosphoethyl-thiazole + 4-Amino-2-methyl-5-diphosphomethylpyrimidine ⇌ PPi + Thiamine phosphate  (cytosol)
   Genes: CELAL_RS13360

4. ATP:thiamin-phosphate phosphotransferase (rxn00438_c0), EC 2.7.4.16
   ATP + H+ + Thiamine phosphate ⇌ ADP + TPP  (cytosol)
   Genes: CELAL_RS07990

5. 1-Deoxy-D-xylulose-5-phosphate pyruvate-lyase (carboxylating) (rxn03909_c0), EC 2.2.1.7
   Pyruvate + H+ + Glyceraldehyde3-phosphate → CO2 + 1-deoxy-D-xylulose5-phosphate  (cytosol)
   Genes: CELAL_RS08715